One subsystem of Lactobacillus murinus ASF361 (Tjmoutinho/Lactobacillus), a genome-scale metabolic model of Ligilactobacillus murinus ASF361: 36 reactions and 34 genes.
The model file names no subsystems; reactions are grouped by the subsystem or pathway that their identifiers have in BiGG, VMH, KEGG or MetaCyc, so a group may be only a fragment of its pathway.

1. ATP:CMP phosphotransferase, EC 2.7.4.14, 2.7.4.25
   ATP + CMP + H+ ⇌ ADP + CDP  (cytosol)
   Genes: 1235801_._4_._peg_._204

2. 2'-Deoxycytidine diphosphate:oxidized-thioredoxin 2'-oxidoreductase, EC 1.17.4.1
   CDP + trdrd → H2O + dCDP + trdox  (cytosol)
   Genes: 1235801_._4_._peg_._1855 and 1235801_._4_._peg_._1856 and 1235801_._4_._peg_._1857

3. ATP:dCMP phosphotransferase, EC 2.7.4.14, 2.7.4.25
   ATP + H+ + dCMP ⇌ ADP + dCDP  (cytosol)
   Genes: 1235801_._4_._peg_._204

4. NADPH:oxidized-thioredoxin oxidoreductase, EC 1.6.4.5, 1.8.1.9
   NADPH + H+ + trdox ⇌ NADP + trdrd  (cytosol)
   Genes: 1235801_._4_._peg_._1256 or 1235801_._4_._peg_._1986 or 1235801_._4_._peg_._587

5. 2'-Deoxyuridine 5'-triphosphate:oxydized-thioredoxin 2'-oxidoreductase, EC 1.17.4.2
   CTP + trdrd → H2O + dCTP + trdox  (cytosol)
   Genes: 1235801_._4_._peg_._559

6. 2'-Deoxyuridine 5'-triphosphate:oxydized-thioredoxin 2'-oxidoreductase, EC 1.17.4.2
   UTP + trdrd → H2O + dUTP + trdox  (cytosol)
   Genes: 1235801_._4_._peg_._559

7. dUTP nucleotidohydrolase, EC 3.6.1.19, 3.6.1.23
   H2O + dUTP → PPi + 2 H+ + dUMP  (cytosol)
   Genes: 1235801_._4_._peg_._1997 or 1235801_._4_._peg_._1789

8. ATP:deoxyuridine 5'-phosphotransferase, EC 2.7.1.21
   ATP + Deoxyuridine ⇌ ADP + H+ + dUMP  (cytosol)
   Genes: 1235801_._4_._peg_._886

9. ATP:dUMP phosphotransferase, EC 2.7.4.4, 2.7.4.9
   ATP + H+ + dUMP ⇌ ADP + dUDP  (cytosol)
   Genes: 1235801_._4_._peg_._63

10. 5,10-Methylenetetrahydrofolate:dUMP C-methyltransferase, EC 2.1.1.45
   5-10-Methylenetetrahydrofolate + dUMP → dTMP + Dihydrofolate  (cytosol)
   Genes: 1235801_._4_._peg_._337

11. ATP:thymidine 5'-phosphotransferase, EC 2.7.1.21
   ATP + Thymidine ⇌ ADP + H+ + dTMP  (cytosol)
   Genes: 1235801_._4_._peg_._886

12. ATP:dTMP phosphotransferase, EC 2.7.4.12, 2.7.4.13, 2.7.4.9
   ATP + H+ + dTMP ⇌ ADP + dTDP  (cytosol)
   Genes: 1235801_._4_._peg_._619

13. 2'-Deoxyuridine 5'-diphosphate:oxidized-thioredoxin 2'-oxidoreductase, EC 1.17.4.1
   UDP + trdrd → H2O + dUDP + trdox  (cytosol)
   Genes: 1235801_._4_._peg_._1855 and 1235801_._4_._peg_._1856 and 1235801_._4_._peg_._1857

14. dCMP aminohydrolase, EC 3.5.4.12
   H2O + H+ + dCMP → NH3 + dUMP  (cytosol)
   Genes: 1235801_._4_._peg_._766

15. Orotidine-5'-phosphate:diphosphate phospho-alpha-D-ribosyl-transferase, EC 2.4.2.10
   PRPP + Orotate → PPi + H+ + Orotidylic acid  (cytosol)
   Genes: 1235801_._4_._peg_._259 or 1235801_._4_._peg_._520

16. orotidine-5'-phosphate carboxy-lyase (UMP-forming), EC 4.1.1.23
   H+ + Orotidylic acid → CO2 + UMP  (cytosol)
   Genes: 1235801_._4_._peg_._260

17. GTP:uridine 5'-phosphotransferase, EC 2.7.1.48
   GTP + Uridine ⇌ GDP + H+ + UMP  (cytosol)
   Genes: 1235801_._4_._peg_._158

18. ATP:UMP phosphotransferase, EC 2.7.4.14, 2.7.4.22, 2.7.4.4
   ATP + H+ + UMP ⇌ ADP + UDP  (cytosol)
   Genes: 1235801_._4_._peg_._1338 or 1235801_._4_._peg_._63

19. ATP:uridine 5'-phosphotransferase, EC 2.7.1.48
   ATP + Uridine ⇌ ADP + H+ + UMP  (cytosol)
   Genes: 1235801_._4_._peg_._158

20. ITP:uridine 5'-phosphotransferase, EC 2.7.1.48
   ITP + Uridine ⇌ H+ + IDP + UMP  (cytosol)
   Genes: 1235801_._4_._peg_._158

21. ITP:cytidine 5'-phosphotransferase, EC 2.7.1.48
   ITP + Cytidine ⇌ CMP + H+ + IDP  (cytosol)
   Genes: 1235801_._4_._peg_._204

22. (S)-Dihydroorotate amidohydrolase, EC 3.5.2.3
   H2O + S-Dihydroorotate ⇌ H+ + N-Carbamoyl-L-aspartate  (cytosol)
   Genes: 1235801_._4_._peg_._264

23. GTP:cytidine 5'-phosphotransferase, EC 2.7.1.-, 2.7.1.48
   GTP + Cytidine ⇌ GDP + CMP + H+  (cytosol)
   Genes: 1235801_._4_._peg_._158

24. UTP:L-glutamine amido-ligase (ADP-forming), EC 6.3.4.2
   H2O + ATP + L-Glutamine + UTP → ADP + Phosphate + L-Glutamate + CTP + 2 H+  (cytosol)
   Genes: 1235801_._4_._peg_._675 or 1235801_._4_._peg_._694

25. UTP:ammonia ligase(ADP-forming), EC 6.3.4.2
   ATP + NH3 + UTP ⇌ ADP + Phosphate + CTP + 2 H+  (cytosol)
   Genes: 1235801_._4_._peg_._675 or 1235801_._4_._peg_._694

26. hydrogen-carbonate:L-glutamine amido-ligase (ADP-forming, carbamate-phosphorylating), EC 6.3.5.5
   H2O + 2 ATP + L-Glutamine + H2CO3 → 2 ADP + Phosphate + L-Glutamate + 2 H+ + Carbamoylphosphate  (cytosol)
   Genes: 1235801_._4_._peg_._262 and 1235801_._4_._peg_._263

27. Carbamoyl-phosphate:L-aspartate carbamoyltransferase, EC 2.1.3.2
   L-Aspartate + Carbamoylphosphate → Phosphate + H+ + N-Carbamoyl-L-aspartate  (cytosol)
   Genes: 1235801_._4_._peg_._265

28. ATP:cytidine 5'-phosphotransferase, EC 2.7.1.-, 2.7.1.213, 2.7.1.48
   ATP + Cytidine ⇌ ADP + CMP + H+  (cytosol)
   Genes: 1235801_._4_._peg_._158

29. UTP:cytidine 5'-phosphotransferase, EC 2.7.1.48
   UTP + Cytidine ⇌ UDP + CMP + H+  (cytosol)
   Genes: 1235801_._4_._peg_._158

30. Deoxycytidine aminohydrolase, EC 3.5.4.14, 3.5.4.5
   H2O + H+ + Deoxycytidine → NH3 + Deoxyuridine  (cytosol)
   Genes: 1235801_._4_._peg_._176

31. deoxyuridine:orthophosphate 2-deoxy-D-ribosyltransferase, EC 2.4.2.1, 2.4.2.23, 2.4.2.3
   Phosphate + Deoxyuridine ⇌ Uracil + deoxyribose-1-phosphate  (cytosol)
   Genes: 1235801_._4_._peg_._387 or 1235801_._4_._peg_._386

32. uracil hydro-lyase (adding D-ribose 5-phosphate;pseudouridine-5'-phosphate-forming), EC 3.2.-.-, 4.2.1.70
   Uracil + ribose-5-phosphate → H2O + Pseudouridine 5'-phosphate  (cytosol)
   Genes: 1235801_._4_._peg_._198 and 1235801_._4_._peg_._268 and 1235801_._4_._peg_._666

33. UMP:diphosphate phospho-alpha-D-ribosyltransferase, EC 2.4.2.9
   Uracil + PRPP → PPi + H+ + UMP  (cytosol)
   Genes: 1235801_._4_._peg_._267 and 1235801_._4_._peg_._882

34. Uridine:phosphate alpha-D-ribosyltransferase, EC 2.4.2.2, 2.4.2.3
   Phosphate + Uridine ⇌ Uracil + Ribose 1-phosphate  (cytosol)
   Genes: 1235801_._4_._peg_._386

35. Cytidine:orthophosphate alpha-D-ribosyltransferase, EC 2.4.2.2
   Phosphate + Cytidine ⇌ Cytosine + Ribose 1-phosphate  (cytosol)
   Genes: 1235801_._4_._peg_._386

36. Cytidine aminohydrolase, EC 3.5.4.5
   H2O + H+ + Cytidine → NH3 + Uridine  (cytosol)
   Genes: 1235801_._4_._peg_._176

Genes: 1235801_._4_._peg_._204, 1235801_._4_._peg_._559, 1235801_._4_._peg_._260, 1235801_._4_._peg_._766, 1235801_._4_._peg_._259, 1235801_._4_._peg_._520, 1235801_._4_._peg_._264, 1235801_._4_._peg_._158, 1235801_._4_._peg_._886, 1235801_._4_._peg_._198, 1235801_._4_._peg_._268, 1235801_._4_._peg_._666, 1235801_._4_._peg_._267, 1235801_._4_._peg_._882, 1235801_._4_._peg_._675, 1235801_._4_._peg_._694, 1235801_._4_._peg_._265, 1235801_._4_._peg_._262, 1235801_._4_._peg_._263, 1235801_._4_._peg_._386, 1235801_._4_._peg_._63, 1235801_._4_._peg_._176, 1235801_._4_._peg_._1855, 1235801_._4_._peg_._1856, 1235801_._4_._peg_._1857, 1235801_._4_._peg_._1338, 1235801_._4_._peg_._387, 1235801_._4_._peg_._1997, 1235801_._4_._peg_._1789, 1235801_._4_._peg_._619, 1235801_._4_._peg_._1256, 1235801_._4_._peg_._1986, 1235801_._4_._peg_._587, 1235801_._4_._peg_._337

Subsystem: Pyrimidine metabolism